Shewanella_woodyi_ATCC_51908_SEED_model (yw595/SEED): Cobalamin synthesis
Organism: Shewanella woodyi ATCC 51908
6 reactions and 6 genes.

1. Nicotinate-nucleotide:dimethylbenzimidazole, EC 2.4.2.21
   Nicotinate ribonucleotide + Dimethylbenzimidazole <-> H+ + Niacin + alpha-Ribazole 5'-phosphate  (cytosol)
   Genes: peg.4032

2. alpha-ribazole 5-phosphate phosphatase, EC 3.1.3.73
   H2O + alpha-Ribazole 5'-phosphate -> Phosphate + H+ + alpha-Ribazole  (cytosol)
   Genes: peg.4035

3. Adenosylcobalamin 5'-phosphate synthase, EC 2.7.8.26
   alpha-Ribazole + Adenosylcobinamide-GDP <-> GMP + Calomide  (cytosol)
   Genes: peg.4031

4. ATP:cob(I)yrinic acid-a,c-diamide Cobeta-adenosyltransferase, EC 2.5.1.17
   ATP + Cob(I)yrinate diamide <-> Triphosphate + Adenosyl cobyrinate diamide  (cytosol)
   Genes: peg.4028

5. adenosylcobyric acid synthase (glutamine-hydrolysing), EC 6.3.5.10
   4 H2O + 4 ATP + 4 L-Glutamine + Adenosyl cobyrinate diamide <-> 4 ADP + 4 Phosphate + 4 L-Glutamate + 4 H+ + Adenosylcobyric acid  (cytosol)
   Genes: peg.4029

6. Adenosyl cobinamide phosphate guanyltransferase, EC 2.7.7.62
   GTP + H+ + Adenosyl cobinamide phosphate <-> PPi + Adenosylcobinamide-GDP  (cytosol)
   Genes: peg.4030

Genes: peg.4035, peg.4032, peg.4028, peg.4031, peg.4030, peg.4029